AGORA 1.03 Campylobacter gracilis RM3268: Thiamine metabolism
Organism: Campylobacter gracilis RM3268
8 reactions and 7 genes.

reaction | equation | compartment | EC | gene rule | PMID
4-amino-5-hydroxymethyl-2-methylpyrimidine synthetase | 5-amino-1-(5-phospho-D-ribosyl)imidazole + H2O → 4-Amino-5-hydroxymethyl-2-methylpyrimidine + glycolaldehyde + 0.5 O2 + phosphate | cytosol | - | g.2260.peg.207 | -
hydroxymethylpyrimidine kinase (ATP) | 4-Amino-5-hydroxymethyl-2-methylpyrimidine + ATP → 4-Amino-2-methyl-5-phosphomethylpyrimidine + ADP + H+ | cytosol | 2.7.1.49 | 553220.3.peg.2229 | -
phosphomethylpyrimidine kinase | 4-Amino-2-methyl-5-phosphomethylpyrimidine + ATP → 2-Methyl-4-amino-5-hydroxymethylpyrimidine diphosphate + ADP | cytosol | 2.7.4.7 | 553220.3.peg.2229 | -
thiamine-phosphate diphosphorylase | 2-Methyl-4-amino-5-hydroxymethylpyrimidine diphosphate + 4-Methyl-5-(2-phosphoethyl)-thiazole + H+ → Diphosphate + Thiamin monophosphate | cytosol | 2.5.1.3 | 553220.3.peg.1298 or 553220.3.peg.1425 | -
thiamine-phosphate kinase | ATP + Thiamin monophosphate → ADP + Thiamine diphosphate | cytosol | 2.7.4.16 | g.2260.peg.2152 | -
4-amino-2-methyl-5-phosphomethylpyrimidine synthetase | 5-amino-1-(5-phospho-D-ribosyl)imidazole + H2O + NAD+ → 4-Amino-2-methyl-5-phosphomethylpyrimidine + 2 Formate + 3 H+ + NADH | cytosol | - | 553220.3.peg.1401 | -
thiazole phosphate synthesis | ATP + L-cysteine + 1-deoxy-D-xylulose 5-phosphate + L-tyrosine → 4-Hydroxy-benzyl alcohol + 4-Methyl-5-(2-phosphoethyl)-thiazole + L-alanine + AMP + CO2 + H2O + H+ + Diphosphate | cytosol | - | 553220.3.peg.1418 | -
thiamine kinase | ATP + Thiamin → ADP + H+ + Thiamin monophosphate | cytosol | 2.7.1.89 | - | -